Reactions with no subsystem in an organism or community that the file does not name (part 4 of 4)
Subsystem of allOutput (diCenzo-GC/S_meliloti_pSymA_swapping), a genome-scale metabolic model of an organism or community that the file does not name. It holds 454 reactions and 432 genes.

reaction | equation | compartment | EC | gene rule | PMID
Lysophospholipase L2 (2-acylglycerophosphotidate, n-C18:0) | H2O + 2-octadecanoyl-sn-glycerol 3-phosphate <-> H+ + Glycerol-3-phosphate + ocdca | cytosol | 3.1.1.5 | (smc04041 or smc02818) or ((smc04041 or smc02818)) | -
Lysophospholipase L2 (2-acylglycerophosphotidate, n-C18:1) | H2O + 2-octadec-11-enoyl-sn-glycerol 3-phosphate <-> H+ + Glycerol-3-phosphate + octadecenoate | cytosol | 3.1.1.5 | (smc04041 or smc02818) or ((smc04041 or smc02818)) | -
palmitoyl-glycerol-3-phosphate O-acyltransferase | Glycerol-3-phosphate + Palmitoyl-CoA -> CoA + 1-hexadecanoyl-sn-glycerol 3-phosphate | cytosol | 2.3.1.15 | (smc01362 and smc01784) or ((smc01362 and smc01784)) | -
palmitoyl-1-acylglycerol-3-phosphate O-acyltransferase | Palmitoyl-CoA + 1-hexadecanoyl-sn-glycerol 3-phosphate -> CoA + 1,2-dihexadecanoyl-sn-glycerol 3-phosphate | cytosol | 2.3.1.51 | (smc02158 or smc01116) or ((smc02158 or smc01116)) | -
myristoyl-glycerol-3-phosphate O-acyltransferase | Glycerol-3-phosphate + Myristoyl-CoA -> CoA + 1-tetradecanoyl-sn-glycerol 3-phosphate | cytosol | 2.3.1.15 | (smc01362 and smc01784) or ((smc01362 and smc01784)) | -
myristoyl-1-acylglycerol-3-phosphate O-acyltransferase | Myristoyl-CoA + 1-tetradecanoyl-sn-glycerol 3-phosphate -> CoA + 1,2-ditetradecanoyl-sn-glycerol 3-phosphate | cytosol | 2.3.1.51 | (smc02158 or smc01116) or ((smc02158 or smc01116)) | -
Lysophospholipase L1 (2-acylglycerophosphoethanolamine, n-C18:1) (periplasm) | H2O + L-2-Lysophosphatidylethanolamine <-> H+ + Glycerophosphoethanolamine + octadecenoate | cytosol | 3.1.1.5 | (smc04041 or smc02818) or ((smc04041 or smc02818)) | -
Lysophospholipase L1 (2-acylglycerophosphoethanolamine, n-C12:0) (periplasm) | H2O + 1-Acyl-sn-glycero-3-phosphoethanolamine dodecanoyl <-> H+ + Glycerophosphoethanolamine + ddca | cytosol | 3.1.1.5 | (smc04041 or smc02818) or ((smc04041 or smc02818)) | -
Lysophospholipase L1 (2-acylglycerophosphoethanolamine, n-C14:0) (periplasm) | H2O + 1-Acyl-sn-glycero-3-phosphoethanolamine tetradecanoyl <-> H+ + Glycerophosphoethanolamine + Myristic acid | cytosol | 3.1.1.5 | (smc04041 or smc02818) or ((smc04041 or smc02818)) | -
Lysophospholipase L1 (2-acylglycerophosphoethanolamine, n-C14:1) (periplasm) | H2O + 1-Acyl-sn-glycero-3-phosphoethanolamine tetradec-7-enoyl <-> tetradecenoate + H+ + Glycerophosphoethanolamine | cytosol | 3.1.1.5 | (smc04041 or smc02818) or ((smc04041 or smc02818)) | -
Lysophospholipase L1 (2-acylglycerophosphoethanolamine, n-C16:0) (periplasm) | H2O + 1-Acyl-sn-glycero-3-phosphoethanolamine hexadecanoyl <-> H+ + Palmitate + Glycerophosphoethanolamine | cytosol | 3.1.1.5 | (smc04041 or smc02818) or ((smc04041 or smc02818)) | -
Lysophospholipase L1 (2-acylglycerophosphoglycerol, n-C16:0) (periplasm) | H2O + 1-Acyl-sn-glycero-3-phosphoglycerol hexadecanoyl <-> H+ + Palmitate + Glycerophosphoglycerol | cytosol | 3.1.1.5 | (smc04041 or smc02818) or ((smc04041 or smc02818)) | -
Lysophospholipase L2 (2-acylglycerophosphoethanolamine, n-C16:0) | H2O + 2-Acyl-sn-glycero-3-phosphoethanolamine (n-C16:0) <-> H+ + Palmitate + Glycerophosphoethanolamine | cytosol | 3.1.1.5 | (smc04041 or smc02818) or ((smc04041 or smc02818)) | -
Lysophospholipase L2 (2-acylglycerophosphoglycerol, n-C16:0) | H2O + 2-Acyl-sn-glycero-3-phosphoglycerol hexadecanoyl <-> H+ + Palmitate + Glycerophosphoglycerol | cytosol | 3.1.1.5 | (smc04041 or smc02818) or ((smc04041 or smc02818)) | -
Glycerophosphodiester phosphodiesterase (Glycerophosphoglycerol) | H2O + Glycerophosphoglycerol -> Glycerol-3-phosphate + Glycerol | cytosol | 3.1.4.46 | (smc00620 or smc02104 or smc03129 or smc02646) or ((smc00620 or smc02104 or smc03129 or smc02646)) | -
Lysophospholipase L1 (2-acylglycerophosphoglycerol, n-C12:0) (periplasm) | H2O + 1-Acyl-sn-glycero-3-phosphoglycerol dodecanoyl <-> H+ + Glycerophosphoglycerol + ddca | cytosol | 3.1.1.5 | (smc04041 or smc02818) or ((smc04041 or smc02818)) | -
Lysophospholipase L2 (2-acylglycerophosphoethanolamine, n-C12:0) | H2O + 2-Acyl-sn-glycero-3-phosphoethanolamine dodecanoyl <-> H+ + Glycerophosphoethanolamine + ddca | cytosol | 3.1.1.5 | (smc04041 or smc02818) or ((smc04041 or smc02818)) | -
Lysophospholipase L1 (2-acylglycerophosphoethanolamine, n-C16:1) (periplasm) | H2O + 1-Acyl-sn-glycero-3-phosphoethanolamine hexadec-9-enoyl <-> H+ + Glycerophosphoethanolamine + hexadecenoate | cytosol | 3.1.1.5 | (smc04041 or smc02818) or ((smc04041 or smc02818)) | -
Lysophospholipase L2 (2-acylglycerophosphoethanolamine, n-C14:0) | H2O + 2-Acyl-sn-glycero-3-phosphoethanolamine tetradecanoyl <-> H+ + Glycerophosphoethanolamine + Myristic acid | cytosol | 3.1.1.5 | (smc04041 or smc02818) or ((smc04041 or smc02818)) | -
Lysophospholipase L2 (2-acylglycerophosphoethanolamine, n-C16:1) | H2O + 2-Acyl-sn-glycero-3-phosphoethanolamine hexadec-9-enoyl <-> H+ + Glycerophosphoethanolamine + hexadecenoate | cytosol | 3.1.1.5 | (smc04041 or smc02818) or ((smc04041 or smc02818)) | -
Lysophospholipase L2 (2-acylglycerophosphoethanolamine, n-C18:0) | H2O + 2-Acyl-sn-glycero-3-phosphoethanolamine (n-C18:0) <-> H+ + Glycerophosphoethanolamine + ocdca | cytosol | 3.1.1.5 | (smc04041 or smc02818) or ((smc04041 or smc02818)) | -
Lysophospholipase L2 (2-acylglycerophosphoethanolamine, n-C18:1) | H2O + 2-Acyl-sn-glycero-3-phosphoethanolamine octadec-11-enoyl <-> H+ + Glycerophosphoethanolamine + octadecenoate | cytosol | 3.1.1.5 | (smc04041 or smc02818) or ((smc04041 or smc02818)) | -
Lysophospholipase L1 (2-acylglycerophosphoglycerol, n-C18:1) (periplasm) | H2O + 1-Acyl-sn-glycero-3-phosphoglycerol octadec-11-enoyl <-> H+ + octadecenoate + Glycerophosphoglycerol | cytosol | 3.1.1.5 | (smc04041 or smc02818) or ((smc04041 or smc02818)) | -
Lysophospholipase L1 (2-acylglycerophosphoglycerol, n-C14:0) (periplasm) | H2O + 1-Acyl-sn-glycero-3-phosphoglycerol tetradecanoyl <-> H+ + Myristic acid + Glycerophosphoglycerol | cytosol | 3.1.1.5 | (smc04041 or smc02818) or ((smc04041 or smc02818)) | -
Lysophospholipase L1 (2-acylglycerophosphoglycerol, n-C14:1) (periplasm) | H2O + 1-Acyl-sn-glycero-3-phosphoglycerol tetradec-7-enoyl <-> tetradecenoate + H+ + Glycerophosphoglycerol | cytosol | 3.1.1.5 | (smc04041 or smc02818) or ((smc04041 or smc02818)) | -
Lysophospholipase L1 (2-acylglycerophosphoglycerol, n-C16:1) (periplasm) | H2O + 1-Acyl-sn-glycero-3-phosphoglycerol hexadec-9-enoyl <-> H+ + Glycerophosphoglycerol + hexadecenoate | cytosol | 3.1.1.5 | (smc04041 or smc02818) or ((smc04041 or smc02818)) | -
Lysophospholipase L1 (2-acylglycerophosphoglycerol, n-C18:0) (periplasm) | H2O + 1-Acyl-sn-glycero-3-phosphoglycerol octadecanoyl <-> H+ + Glycerophosphoglycerol + ocdca | cytosol | 3.1.1.5 | (smc04041 or smc02818) or ((smc04041 or smc02818)) | -
Lysophospholipase L2 (2-acylglycerophosphoglycerol, n-C18:0) | H2O + 2-Acyl-sn-glycero-3-phosphoglycerol octadecanoyl <-> H+ + Glycerophosphoglycerol + ocdca | cytosol | 3.1.1.5 | (smc04041 or smc02818) or ((smc04041 or smc02818)) | -
Lysophospholipase L2 (2-acylglycerophosphoglycerol, n-C12:0) | H2O + 2-Acyl-sn-glycero-3-phosphoglycerol dodecanoyl <-> H+ + Glycerophosphoglycerol + ddca | cytosol | 3.1.1.5 | (smc04041 or smc02818) or ((smc04041 or smc02818)) | -
Lysophospholipase L2 (2-acylglycerophosphoglycerol, n-C14:0) | H2O + 2-Acyl-sn-glycero-3-phosphoglycerol tetradecanoyl <-> H+ + Myristic acid + Glycerophosphoglycerol | cytosol | 3.1.1.5 | (smc04041 or smc02818) or ((smc04041 or smc02818)) | -
Lysophospholipase L2 (2-acylglycerophosphoglycerol, n-C16:1) | H2O + 2-Acyl-sn-glycero-3-phosphoglycerol hexadec-9-enoyl <-> H+ + Glycerophosphoglycerol + hexadecenoate | cytosol | 3.1.1.5 | (smc04041 or smc02818) or ((smc04041 or smc02818)) | -
Lysophospholipase L2 (2-acylglycerophosphoglycerol, n-C18:1) | H2O + 2-Acyl-sn-glycero-3-phosphoglycerol octadec-11-enoyl <-> H+ + octadecenoate + Glycerophosphoglycerol | cytosol | 3.1.1.5 | (smc04041 or smc02818) or ((smc04041 or smc02818)) | -
fatty-acid--CoA ligase (octadecenoate) | CoA + H+ + ATP + octadecenoate -> PPi + AMP + Octadecenoyl-CoA | cytosol | - | (smc00592 or smc02162 or smc00965 or smc00261) or ((smc00592 or smc02162 or smc00965 or smc00261)) | -
fatty-acid--CoA ligase (hexadecenoate), peroxisomal | CoA + H+ + ATP + hexadecenoate -> PPi + AMP + Hexadecenoyl-CoA | cytosol | - | (smc00592 or smc02162 or smc00965 or smc00261) or ((smc00592 or smc02162 or smc00965 or smc00261)) | -
stearoyl-1-acylglycerol-3-phosphate O-acyltransferase | 1-octadecanoyl-sn-glycerol 3-phosphate + strcoa -> CoA + 1,2-dioctadecanoyl-sn-glycerol 3-phosphate | cytosol | 2.3.1.51 | (smc02158 or smc01116) or ((smc02158 or smc01116)) | -
3-oxoacyl-[acyl-carrier-protein] reductase (n-C16:1) | NADPH + H+ + 3-oxo-cis-palm-9-eoyl-[acyl-carrier protein] <-> NADP + (R)-3-hydroxy-cis-palm-9-eoyl-[acyl-carrier protein] | cytosol | 1.1.1.100 | Annotated_BL225C.CDS.11561 | -
3-hydroxyacyl-[acyl-carrier-protein] dehydratase (n-C16:1) | (R)-3-hydroxy-cis-palm-9-eoyl-[acyl-carrier protein] <-> H2O + cpdNFIM1 | cytosol | - | Annotated_BL225C.CDS.11561 | -
5-methyl-3-oxo-hexanoyl-ACP:NADP+ oxidoreductase | NADPH + H+ + 5-methyl-3-oxo-hexanoyl-ACP <-> NADP + 5-methyl-3-hydroxy-hexanoyl-ACP | cytosol | 1.1.1.0 | (smc02522 or smc00778 or smc00264 or Annotated_BL225C.CDS.12239 or Annotated_BL225C.CDS.11895 or Annotated_BL225C.CDS.11781 or smc02037 or smc00372 or smc01157 or smc00136 or smc01571 or smc00572 or smc04391 or smc02041 or Annotated_BL225C.CDS.13631 or Annotated_BL225C.CDS.11763 or Annotated_BL225C.CDS.13170 or smc01991 or Annotated_BL225C.CDS.11895 or smc00268 or smc00880) or ((smc02522 or smc00778 or smc00264 or (smb20871) or smc02037 or smc00372 or smc01157 or smc00136 or smc01571 or smc00572 or smc04391 or smc02041 or (smb21474) or (smb20210) or smc01991 or smc00268 or smc00880) or (Annotated_BL225C.CDS.10952 or Annotated_BL225C.CDS.11645 or Annotated_BL225C.CDS.3958)) | -
5-methyl-3-hydroxy-hexanoyl-ACP hydro-lyase | 5-methyl-3-hydroxy-hexanoyl-ACP <-> H2O + 5-methyl-trans-hex-2-enoyl-ACP | cytosol | 4.2.1.0 | (smc02092 or smc04277) or (smc02092 or smc04277) | -
5-methyl-trans-hex-2-enoyl-ACP:NADP+ oxidoreductase (A-specific) | NADPH + H+ + 5-methyl-trans-hex-2-enoyl-ACP -> NADP + 5-methyl-hexanoyl-ACP | cytosol | 1.3.1.0 | Annotated_BL225C.CDS.12904 or ((smb20493)) | -
5-methyl-trans-hex-2-enoyl-ACP:NAD+ oxidoreductase (A-specific) | NADH + H+ + 5-methyl-trans-hex-2-enoyl-ACP -> NAD + 5-methyl-hexanoyl-ACP | cytosol | 1.3.1.0 | (smc00005 or smc00326) or ((smc00005 or smc00326) or (Annotated_BL225C.CDS.11282)) | -
4-methyl-3-oxo-hexanoyl-ACP:NADP+ oxidoreductase | NADPH + H+ + 4-methyl-3-oxo-hexanoyl-ACP <-> NADP + 4-methyl-3-hydroxy-hexanoyl-ACP | cytosol | 1.1.1.0 | (smc02522 or smc00778 or smc00264 or Annotated_BL225C.CDS.12239 or Annotated_BL225C.CDS.11895 or Annotated_BL225C.CDS.11781 or smc02037 or smc00372 or smc01157 or smc00136 or smc01571 or smc00572 or smc04391 or smc02041 or Annotated_BL225C.CDS.13631 or Annotated_BL225C.CDS.11763 or Annotated_BL225C.CDS.13170 or smc01991 or Annotated_BL225C.CDS.11895 or smc00268 or smc00880) or ((smc02522 or smc00778 or smc00264 or (smb20871) or smc02037 or smc00372 or smc01157 or smc00136 or smc01571 or smc00572 or smc04391 or smc02041 or (smb21474) or (smb20210) or smc01991 or smc00268 or smc00880) or (Annotated_BL225C.CDS.10952 or Annotated_BL225C.CDS.11645 or Annotated_BL225C.CDS.3958)) | -
4-methyl-3-hydroxy-hexanoyl-ACP hydro-lyase | 4-methyl-3-hydroxy-hexanoyl-ACP <-> H2O + 4-methyl-trans-hex-2-enoyl-ACP | cytosol | 4.2.1.0 | (smc02092 or smc04277) or (smc02092 or smc04277) | -
4-methyl-trans-hex-2-enoyl-ACP:NADP+ oxidoreductase (A-specific) | NADPH + H+ + 4-methyl-trans-hex-2-enoyl-ACP -> NADP + 4-methyl-hexanoyl-ACP | cytosol | 1.3.1.0 | Annotated_BL225C.CDS.12904 or ((smb20493)) | -
4-methyl-trans-hex-2-enoyl-ACP:NAD+ oxidoreductase (A-specific) | NADH + H+ + 4-methyl-trans-hex-2-enoyl-ACP -> NAD + 4-methyl-hexanoyl-ACP | cytosol | 1.3.1.0 | (smc00005 or smc00326) or ((smc00005 or smc00326) or (Annotated_BL225C.CDS.11282)) | -
Nod factor sulfotransferase | 3-phosphoadenylylsulfate + cpdNFIM7 <-> cpdNodF + Adenosine 3-5-bisphosphate | cytosol | - | Annotated_BL225C.CDS.11557 | -
Adenosine 3',5'-bisphosphate 3'(2')-phosphohydrolase | H2O + Adenosine 3-5-bisphosphate -> H+ + Phosphate + AMP | cytosol | 3.1.3.7 | (Annotated_BL225C.CDS.12659 or smc01952) or (((smb21225) or smc01952)) | -
citrate hydro-lyase | Citrate <-> Isocitrate | cytosol | 4.2.1.3 | smc03846 or (smc03846) | -
rhizobactin 1021 core synthase | Citrate + 2 cpdRHBC2 <-> 2 H2O + cpdRHBC3 | cytosol | - | Annotated_BL225C.CDS.10884 and Annotated_BL225C.CDS.10887 | -
aldehyde dehydrogenase (aminoacetaldehyde, NAD) | NAD + H2O + Aminoacetaldehyde -> NADH + 2 H+ + Glycine | cytosol | - | (Annotated_BL225C.CDS.11514 or Annotated_BL225C.CDS.11056) or ((Annotated_BL225C.CDS.4108 or Annotated_BL225C.CDS.4109)) | -
Ferredoxin:NADP+ oxidoreductase | NADP + H+ + Reducedferredoxin <-> NADPH + Oxidizedferredoxin | cytosol | 1.18.1.2 | (smc02122 or Annotated_BL225C.CDS.11532) or ((smc02122)) | -
Glycolate oxidase | Ubiquinone-8 + Glycolate <-> Glyoxalate + Ubiquinol-8 | cytosol | - | (smc00926 and smc00832 and smc00833) or ((smc00926 and smc00832 and smc00833)) | -
aldehyde dehydrogenase (glyoxylate, NAD) | NAD + H2O + Glyoxalate <-> NADH + 2 H+ + Oxalate | cytosol | - | (Annotated_BL225C.CDS.11514 or Annotated_BL225C.CDS.11056) or ((Annotated_BL225C.CDS.4108 or Annotated_BL225C.CDS.4109)) | -
Glycolate oxidase | Glycolate + 2-Demethylmenaquinone 8 -> Glyoxalate + 2-Demethylmenaquinol 8 | cytosol | - | (smc00926 and smc00832 and smc00833) or ((smc00926 and smc00832 and smc00833)) | -
LPS heptose kinase I (LPS core synthesis) | ATP + heptosyl-heptosyl-kdo2-lipidA -> ADP + phospho-heptosyl-heptosyl-kdo2-lipidA | cytosol | - | unknown gene | -
heptosyltransferase III (LPS core synthesis) | ADP-L-glycero-D-manno-heptose + phospho-heptosyl-heptosyl-kdo2-lipidA -> ADP + heptosyl-phospho-heptosyl-heptosyl-kdo2-lipidA | cytosol | - | unknown gene | -
LPS heptose kinase II (LPS core synthesis) | ATP + heptosyl-phospho-heptosyl-heptosyl-kdo2-lipidA -> ADP + phospho-heptosyl-phospho-heptosyl-heptosyl-kdo2-lipidA | cytosol | - | unknown gene | -
3-deoxy-D-manno-octulosonic acid transferase III (LPS core biosynthesis) | CMP-KDO + phospho-heptosyl-phospho-heptosyl-heptosyl-kdo2-lipidA -> CMP + kdo-phospho-heptosyl-phospho-heptosyl-heptosyl-kdo2-lipidA | cytosol | - | unknown gene | -
rhamnosyltransferase I (LPS core biosynthesis) | dTDP-rhamnose + kdo-phospho-heptosyl-phospho-heptosyl-heptosyl-kdo2-lipidA -> dTDP + inner core oligosaccharide lipid A | cytosol | - | unknown gene | -
NAD kinase (dTTP) | NAD + TTP <-> NADP + dTDP | cytosol | 2.7.1.23 | smc01331 or (smc01331) | -
glucosyltransferase I (LPS core synthesis) | UDP-glucose + inner core oligosaccharide lipid A -> UDP + glucosyl-inner core oligosaccharide lipid A | cytosol | - | (smc01222 or smc01221 or smc01220) or (smc01222 or smc01221 or smc01220) | -
galactosyltransferase I (LPS core synthesis) | UDP-glucose + glucosyl-inner core oligosaccharide lipid A -> UDP + galactosyl-glucosyl-inner core oligosaccharide lipid A | cytosol | - | unknown gene | -
glucosyltransferase II (LPS core synthesis) | UDP-glucose + galactosyl-glucosyl-inner core oligosaccharide lipid A -> UDP + glucosyl-galactosyl-glucosyl-inner core oligosaccharide lipid A | cytosol | - | (smc01222 or smc01221 or smc01220) or (smc01222 or smc01221 or smc01220) | -
glucosyltransferase III (LPS core synthesis) | UDP-glucose + glucosyl-galactosyl-glucosyl-inner core oligosaccharide lipid A -> UDP + glucosyl-glucosyl-galactosyl-glucosyl-inner core oligosaccharide lipid A | cytosol | - | (smc01222 or smc01221 or smc01220) or (smc01222 or smc01221 or smc01220) | -
heptosyltransferase IV (LPS core synthesis) | ADP-L-glycero-D-manno-heptose + glucosyl-glucosyl-galactosyl-glucosyl-inner core oligosaccharide lipid A -> core oligosaccharide lipid A + ADP | cytosol | - | unknown gene | -
Lysophospholipase L1 (2-acylglycerophosphoethanolamine, n-C18:0) (periplasm) | H2O + H+ + L-2-Lysophosphatidylethanolamine -> Glycerophosphoethanolamine + ocdca | cytosol | 3.1.1.5 | (smc04041 or smc02818) or ((smc04041 or smc02818)) | -
Lysophospholipase L2 (2-acylglycerophosphotidate, n-C14:1) | H2O + 2-tetradec-7-enoyl-sn-glycerol 3-phosphate -> tetradecenoate + H+ + Glycerol-3-phosphate | cytosol | 3.1.1.5 | (smc04041 or smc02818) or ((smc04041 or smc02818)) | -
Lysophospholipase L2 (2-acylglycerophosphoethanolamine, n-C14:1) | H2O + 2-Acyl-sn-glycero-3-phosphoethanolamine tetradec-7-enoyl -> tetradecenoate + H+ + Glycerophosphoethanolamine | cytosol | 3.1.1.5 | (smc04041 or smc02818) or ((smc04041 or smc02818)) | -
Lysophospholipase L2 (2-acylglycerophosphoglycerol, n-C14:1) | H2O + 2-Acyl-sn-glycero-3-phosphoglycerol tetradec-7-enoyl -> tetradecenoate + H+ + Glycerophosphoglycerol | cytosol | 3.1.1.5 | (smc04041 or smc02818) or ((smc04041 or smc02818)) | -
NADH dehydrogenase (demethylmenaquinone-8 & 0 protons) | NADH + H+ + 2-Demethylmenaquinone 8 -> NAD + 2-Demethylmenaquinol 8 | cytosol | 1.6.5.2, 1.6.5.3 | (smc04452 or Annotated_BL225C.CDS.12248) or ((smc04452 or (smb20861))) | -
Sulfate adenyltransferase | H2O + ATP + GTP + Sulfate <-> PPi + Phosphate + GDP + APS | cytosol | - | ((smc00091 or Annotated_BL225C.CDS.12661 or smb21223) and (Annotated_BL225C.CDS.12660 or smc00090)) or (((smc00091) and ((smb21224) or smc00090)) or ((Annotated_BL225C.CDS.11562) and (Annotated_BL225C.CDS.11563))) | -
APSPTi | APS + trdrd -> AMP + Sulfite + trdox | cytosol | 1.8.4.10 | (smc00092 and smc00092) or ((smc00092 and smc00092)) | -
peptide-methionine:thioredoxin-disulfide S-oxidoreductase | H2O + trdox + Peptide-L-methionine <-> trdrd + Peptide-L-methionine (R)-S-oxide | cytosol | 1.8.4.12 | (smc00117 or smc01724 or Annotated_BL225C.CDS.10660) or ((smc00117 or smc01724)) | -
cysteine synthase (Thiosulfate) | O-Acetyl-L-serine + H2S2O3 + trdrd -> Acetate + Sulfite + L-Cysteine + trdox | cytosol | 2.5.1.47, 2.5.1.49 | (smc00421 or smc01174) or ((smc00421 or smc01174)) | -
hydrogen peroxide reductase (thioredoxin) | H2O2 + trdrd -> 2 H2O + trdox | cytosol | 1.11.1.- | Annotated_BL225C.CDS.10775 | -
uricase | H2O + O2 + Urate -> H2O2 + CO2 + Allantoin | cytosol | 1.7.3.3 | (smc04388 or smc01534) or (smc04388 or smc01534) | -
guanylate kinase (GMP:dATP) | GMP + dATP <-> GDP + dADP | cytosol | - | (smc00577 or Annotated_BL225C.CDS.12553) or ((smc00577 or (smb21170))) | -
alpha-N-arabinofuranosidase | 2 H2O + Arabinan -> 3 L-Arabinose | cytosol | 3.2.1.55 | Annotated_BL225C.CDS.12350 or ((smb20924)) | -
4-amino-5-hydroxymethyl-2-methylpyrimidine synthetase | H2O + AIR <-> 2 H+ + Phosphate + 0.5 O2 + Glycolaldehyde + Toxopyrimidine | cytosol | - | Annotated_BL225C.CDS.13414 or (smb20615) | -
adenylate kinase (Inorganic triphosphate) | H+ + AMP + Triphosphate <-> PPi + ADP | cytosol | - | smc01288 or (smc01288) | -
S-adenosylmethione:2-demethylmenaquinone methyltransferase | S-Adenosyl-L-methionine + 2-Demethylmenaquinone 8 -> H+ + S-Adenosyl-homocysteine + Menaquinone 8 | cytosol | - | smc01155 or (smc01155) | -
dihydroorotic acid (menaquinone-8) | S-Dihydroorotate + Menaquinone 8 -> Orotate + Menaquinol 8 | cytosol | 1.3.3.1 | smc02245 or (smc02245) | -
Glycolate oxidase | Glycolate + Menaquinone 8 -> Glyoxalate + Menaquinol 8 | cytosol | - | (smc00926 and smc00832 and smc00833) or ((smc00926 and smc00832 and smc00833)) | -
NADH dehydrogenase (menaquinone-8 & 0 protons) | NADH + H+ + Menaquinone 8 -> NAD + Menaquinol 8 | cytosol | 1.6.5.3 | (smc04452 or Annotated_BL225C.CDS.12248) or ((smc04452 or (smb20861))) | -
Precorrin 3A + Oxygen <=> Precorrin 3B | 0.5 O2 + Precorrin 3A <-> Precorrin 3B | cytosol | - | smc03193 or (smc03193) | -
Nitrogen:(NAD) oxidoreductase (N2O-forming) | NADH + Nitrous oxide -> NAD + H2O + N2 | cytosol | 1.7.99.6 | Annotated_BL225C.CDS.11653 | -
protein synthesis reaction | 4.2 ATP + 19930 GTP + 228 L-Tyrosyl-tRNA(Tyr) + 1197 L-Alanyl-tRNA + 730 L-Arginyl-tRNA + 93 L-Cysteinyl-tRNA(Cys) + 843 Glycyl-tRNA(Gly) + 210 L-Histidyl-tRNA(His) + 546 L-Isoleucyl-tRNA(Ile) + 1015 L-Leucyl-tRNA + 319 L-Lysyl-tRNA + 213 L-Methionyl-tRNA + 393 L-Phenylalanyl-tRNA(Phe) + 501 L-Prolyl-tRNA(Pro) + 578 L-Seryl-tRNA(Ser) + 513 L-Threonyl-tRNA(Thr) + 138 L-Tryptophanyl-tRNA(Trp) + 755 L-Valyl-tRNA(Val) + 30 N-Formylmethionyl-tRNA + 529 L-Aspartyl-tRNA(Asp) + 582 L-Glutamyl-tRNA-Glu + 289 Gln-tRNA(Gln) + 263 Asn-tRNA(Asn) -> 228 tRNA(Tyr) + 1197 tRNA(Ala) + 730 tRNA(Arg) + 263 tRNA(Asn) + 529 tRNA(Asp) + 93 tRNA(Cys) + 289 tRNA(Gln) + 582 tRNA-Glu + 843 tRNA(Gly) + 210 tRNA(His) + 546 tRNA(Ile) + 1015 tRNA(Leu) + 319 tRNA(Lys) + 243 tRNA(Met) + 393 tRNA(Phe) + 501 tRNA(Pro) + 578 tRNA(Ser) + 513 tRNA(Thr) + 138 tRNA(Trp) + 755 tRNA(Val) + Protein + 9964 H2O + 19934.2 Phosphate + 4.2 ADP + 19930 GDP | cytosol | - | (smc00323 and smc00335 and smc00363 and smc00364 and smc01152 and smc04434 and smc00565 and smc00567 and smc00568 and smc01803 and smc01804 and smc01369 and smc01321 and smc01320 and smc01319 and smc01318 and smc01314 and smc01313 and smc01310 and smc01309 and smc01308 and smc01307 and smc01306 and smc01305 and smc01304 and smc01303 and smc01302 and smc01301 and smc01300 and smc01299 and smc01298 and smc01297 and smc01296 and smc01295 and smc01294 and smc01293 and smc01292 and smc01291 and smc01290 and smc01287 and smc01286 and smc01283 and smc02101 and smc00485 and smc04320 and smc02692 and smc00704 and smc03990 and smc04003 and smc03934 and smc03770 and smc03772 and smc03859 and smc03863 and smc03881 and (smc02676 or smc02675 or smc03222) and (smc02668 or smc02462 or smc03220) and (smc02669 or smc02535 or smc03221)) or (smc00323 and smc00335 and smc00363 and smc00364 and smc01152 and unknown gene and smc00565 and smc00567 and smc00568 and smc01803 and smc01804 and smc01369 and smc01321 and smc01320 and smc01319 and smc01318 and smc01314 and smc01313 and smc01310 and smc01309 and smc01308 and smc01307 and smc01306 and smc01305 and smc01304 and smc01303 and smc01302 and smc01301 and smc01300 and smc01299 and smc01298 and smc01297 and smc01296 and smc01295 and smc01294 and smc01293 and smc01292 and smc01291 and smc01290 and smc01287 and smc01286 and smc01283 and smc02101 and smc00485 and smc04320 and smc02692 and smc00704 and smc03990 and smc04003 and smc03934 and smc03770 and smc03772 and smc03859 and smc03863 and smc03881 and unknown genes) | -
2-octaprenyl-6-methoxyphenol hydroxylase | O2 + 2-Octaprenyl-6-methoxyphenol -> H2O + 2-Octaprenyl-6-methoxy-1,4-benzoquinone | cytosol | - | (smc03804 or smc00316) or ((smc03804 or smc00316)) | -
aminopeptidase | H2O + gly-pro-L -> H+ + Glycine + L-Proline | cytosol | - | (smc02825 or Annotated_BL225C.CDS.11821 or smc02370 or (Annotated_BL225C.CDS.12275 or smc00298) or smc00585) or ((smc02825 or smc02370 or ((smb21002) or smc00298) or smc00585)) | -
aminopeptidase | H2O + Ala-Leu -> L-Alanine + L-Leucine | cytosol | 3.4.13.18 | (smc02825 or Annotated_BL225C.CDS.11821 or smc02370 or (Annotated_BL225C.CDS.12275 or smc00298) or smc00585) or ((smc02825 or smc02370 or ((smb21002) or smc00298) or smc00585)) | -
Spermidine synthase | Putrescine + S-Adenosyl-L-methionine -> Spermidine + CO2 + 5-Methylthioadenosine | cytosol | - | unknown gene | -
RNA transcription | 100 H2O + 121.91 ATP + 21.91 UTP + 28.09 GTP + 28.09 CTP -> RNA + 100 PPi + 100 H+ + 100 Phosphate + 100 ADP | cytosol | - | smc02700 and smc01563 and smc01720 and unknown gene and smc01285 and unknown gene and smc03861 and smc00659 and smc01316 and unknown gene and smc02652 and smc01317 and smc02912 | -
5,6-dimethylbenzimidazole synthase | O2 + FMNH2 <-> H2O + D-Erythrose4-phosphate + Dimethylbenzimidazole | cytosol | - | smc00166 or smc00166 | -
Glucosyltransferase | UDP-glucose + alpha-D-Galactosyl-diphosphoundecaprenol <-> UDP + cpdEPSi2 | cytosol | - | Annotated_BL225C.CDS.12318 or (smb20957) | -
Glucosyltransferase | UDP-glucose + cpdEPSi2 <-> UDP + cpdEPSi3 | cytosol | - | Annotated_BL225C.CDS.12319 or (smb20956) | -
Acetyltransferase | Acetyl-CoA + cpdEPSi3 <-> CoA + cpdEPSi4 | cytosol | - | Annotated_BL225C.CDS.12332 or (smb20943) | -
Glucosyltransferase | UDP-glucose + cpdEPSi4 <-> UDP + cpdEPSi5 | cytosol | - | Annotated_BL225C.CDS.12317 or (smb20958) | -
Glucosyltransferase | UDP-glucose + cpdEPSi5 <-> UDP + cpdEPSi6 | cytosol | - | Annotated_BL225C.CDS.12316 or (smb20959) | -
Glucosyltransferase | UDP-glucose + cpdEPSi6 <-> UDP + cpdEPSi7 | cytosol | - | Annotated_BL225C.CDS.12327 or (smb20948) | -
Glucosyltransferase | UDP-glucose + cpdEPSi7 <-> UDP + cpdEPSi8 | cytosol | - | Annotated_BL225C.CDS.12325 or (smb21690) | -
Succinyltransferase | Succinyl-CoA + cpdEPSi8 <-> UDP + cpdEPSi9 | cytosol | - | Annotated_BL225C.CDS.12321 or (smb20954) | -
Glucosyltransferase | UDP-glucose + cpdEPSi9 <-> UDP + cpdEPSi10 | cytosol | - | unknown gene | -
Pyruvyltransferase | H2O + Phosphoenolpyruvate + cpdEPSi10 <-> H+ + Phosphate + cpdEPSi11 | cytosol | - | Annotated_BL225C.CDS.12326 or (smb20949) | -
Galactosamine kinase | ATP + D-Chondrosamine -> ADP + D-Galactosamine 6-phosphate | cytosol | - | Annotated_BL225C.CDS.12667 or (smb21217) | -
Malonyl-CoA synthetase | CoA + ATP + Malonate -> PPi + AMP + Malonyl-CoA | cytosol | - | Annotated_BL225C.CDS.11016 | -
b-ketoacyl synthetase (n-C14:0) | 12 NADPH + 17 H+ + Acetyl-CoA + 6 Malonyl-CoA -> 7 CoA + 12 NADP + 5 H2O + 6 CO2 + Myristic acid | cytosol | - | (smc00327 or smc00574 or smc01785 or smc04273) or (smc00327 or smc00574 or smc01785 or smc04273) | -
b-ketoacyl synthetase (n-C18:1) | 15 NADPH + 22 H+ + Acetyl-CoA + 8 Malonyl-CoA -> 9 CoA + 15 NADP + 7 H2O + 8 CO2 + octadecenoate | cytosol | - | (smc00327 or smc00574 or smc01785 or smc04273) or (smc00327 or smc00574 or smc01785 or smc04273) | -
N-acetylglucosaminyltransferase, disaccharide | 2 UDP-N-acetylglucosamine <-> 2 UDP + cpdNFIM2 | cytosol | - | Annotated_BL225C.CDS.11571 | -
N-acetylglucosaminyltransferase, trisaccharide | UDP-N-acetylglucosamine + cpdNFIM2 <-> UDP + cpdNFIM3 | cytosol | - | Annotated_BL225C.CDS.11571 | -
N-acetylglucosaminyltransferase, tetrasaccharide | UDP-N-acetylglucosamine + cpdNFIM3 <-> UDP + cpdNFIM4 | cytosol | - | Annotated_BL225C.CDS.11571 | -
phosphonoacetaldehyde dehydrogenase | NAD + H2O + Phosphonoacetaldehyde <-> NADH + H+ + Fosfonet | cytosol | - | Annotated_BL225C.CDS.12419 or (smb21539) | -
N,N,N-trimethylamine,NADPH:oxygen oxidoreductase | NADPH + H+ + O2 + (CH3)3N <-> NADP + H2O + (CH3)3NO | cytosol | - | smc04149 or smc04149 | -
1,3-diaminopropane monooxygenase | NADPH + O2 + 1,3-Propanediamine <-> NADP + H2O + cpdRHBC1 | cytosol | - | Annotated_BL225C.CDS.10886 | -
N4-hydroxy-1-aminopropane O-acetyltransferase | Acetyl-CoA + cpdRHBC1 <-> CoA + cpdRHBC2 | cytosol | - | Annotated_BL225C.CDS.10885 | -
(S)-2-methylbutanoyl-CoA:oxygen 2,3-oxidoreductase | O2 + 2 2-Methylbutyryl-CoA -> 2 H2O + 2 Tiglyl-CoA | cytosol | 1.3.99.2 | (Annotated_BL225C.CDS.11782 or smc01639 or Annotated_BL225C.CDS.11177) or ((smc01639)) | -
(S)-2-methylbutanoyl-CoA:acceptor 2,3-oxidoreductase | FADH2 + Tiglyl-CoA -> FAD + 2-Methylbutyryl-CoA | cytosol | 1.3.99.12 | Annotated_BL225C.CDS.13489 or ((smb20753)) | -
biotin-carboxyl-carrier-protein:carbon-dioxide ligase (ADP-forming) | Holo-[carboxylase] + ATP + H2CO3 <-> H+ + Phosphate + ADP + Carboxybiotin-carboxyl-carrier protein | cytosol | 6.3.4.14 | (smc01345 and smc01344) or ((smc01345 and smc01344)) | -
Acetyl-CoA:carbon-dioxide ligase (ADP-forming) | Acetyl-CoA + Carboxybiotin-carboxyl-carrier protein -> Holo-[carboxylase] + Malonyl-CoA | cytosol | 6.4.1.2 | (smc02764 and smc00690) or ((smc02764 and smc00690)) | -